A KEGG organism pathway
Organism: Solanum verrucosum (Eukaryotes > Plants > Eudicots > Nightshade family)
The steps and any description are KEGG's general ones. This genome's genes are matched to them by orthology.
Only part of this genome's gene assignments is listed here.

Reaction sequence 1 (genes listed for only part of it):
(1) Oxaloacetate + Acetyl-CoA => Citrate. Reaction R00351.
(2) Citrate => Isocitrate. Reaction R01325 then R01900 or R01324.
(3) Isocitrate => 2-Oxoglutarate. Isocitrate + NADP+ <=> Oxalosuccinate + NADPH + H+ (R01899, EC 1.1.1.42). Catalysed by isocitrate dehydrogenase: 125811088. Then: Oxalosuccinate <=> 2-Oxoglutarate + CO2 (R00268, EC 1.1.1.42). Catalysed by isocitrate dehydrogenase: 125811088. Alternatively: Isocitrate + NADP+ <=> 2-Oxoglutarate + CO2 + NADPH + H+ (R00267, EC 1.1.1.42). Catalysed by isocitrate dehydrogenase: 125811088.

Reaction sequence 2 (genes listed for only part of it):
(1) 3-Methyl-2-oxobutanoic acid + Acetyl-CoA => alpha-Isopropylmalate. Reaction R01213.
(2) alpha-Isopropylmalate => (2R,3S)-3-Isopropylmalate. alpha-Isopropylmalate <=> 2-Isopropylmaleate + H2O (R03968, EC 4.2.1.33). Catalysed by 3-isopropylmalate/(R)-2-methylmalate dehydratase large subunit: 125825950; 3-isopropylmalate/(R)-2-methylmalate dehydratase small subunit: 125838172. Then: (2R,3S)-3-Isopropylmalate <=> 2-Isopropylmaleate + H2O (R04001, EC 4.2.1.33). Catalysed by 3-isopropylmalate/(R)-2-methylmalate dehydratase large subunit: 125825950; 3-isopropylmalate/(R)-2-methylmalate dehydratase small subunit: 125838172.
(3) (2R,3S)-3-Isopropylmalate => 4-Methyl-2-oxopentanoate. (2R,3S)-3-Isopropylmalate + NAD+ <=> (2S)-2-Isopropyl-3-oxosuccinate + NADH + H+ (R04426, EC 1.1.1.85). Catalysed by 3-isopropylmalate dehydrogenase: 125821564. Then: 4-Methyl-2-oxopentanoate + CO2 <=> (2S)-2-Isopropyl-3-oxosuccinate (R01652). Non-enzymatic.

Reaction sequence 3 (genes listed for only part of it):
(1) L-Glutamate => N-Acetyl-L-glutamate. Reaction R00259.
(2) N-Acetyl-L-glutamate => N-Acetyl-L-glutamate 5-phosphate. ATP + N-Acetyl-L-glutamate <=> ADP + N-Acetyl-L-glutamate 5-phosphate (R02649, EC 2.7.2.8). Catalysed by acetylglutamate kinase: 125835941.
(3) N-Acetyl-L-glutamate 5-phosphate => N-Acetyl-L-glutamate 5-semialdehyde. N-Acetyl-L-glutamate 5-semialdehyde + Orthophosphate + NADP+ <=> N-Acetyl-L-glutamate 5-phosphate + NADPH + H+ (R03443, EC 1.2.1.38). Catalysed by N-acetyl-gamma-glutamyl-phosphate reductase: 125816159.
(4) N-Acetyl-L-glutamate 5-semialdehyde => N-Acetylornithine. N-Acetylornithine + 2-Oxoglutarate <=> N-Acetyl-L-glutamate 5-semialdehyde + L-Glutamate (R02283, EC 2.6.1.11). Catalysed by acetylornithine aminotransferase: 125827141.
(5) N-Acetylornithine => L-Ornithine. Reaction R00669 or R02282.

Reaction sequence 4 (genes listed for only part of it):
(1) Pyruvate => (R)-2-Methylmalate. Reaction R07399.
(2) (R)-2-Methylmalate => 2-Methylmaleate. (R)-2-Methylmalate <=> 2-Methylmaleate + H2O (R03896, EC 4.2.1.35). Catalysed by 3-isopropylmalate/(R)-2-methylmalate dehydratase large subunit: 125825950; 3-isopropylmalate/(R)-2-methylmalate dehydratase small subunit: 125838172.
(3) 2-Methylmaleate => D-erythro-3-Methylmalate. 2-Methylmaleate + H2O <=> D-erythro-3-Methylmalate (R03898, EC 4.2.1.35). Catalysed by 3-isopropylmalate/(R)-2-methylmalate dehydratase large subunit: 125825950; 3-isopropylmalate/(R)-2-methylmalate dehydratase small subunit: 125838172.
(4) D-erythro-3-Methylmalate => 2-Oxobutanoate. 2-Oxobutanoate + CO2 + NADH + H+ <=> D-erythro-3-Methylmalate + NAD+ (R00994, EC 1.1.1.85). Catalysed by 3-isopropylmalate dehydrogenase: 125821564.

Further reactions:
* 3-Methyl-2-oxobutanoic acid <=> L-Valine. L-Valine + 2-Oxoglutarate <=> 3-Methyl-2-oxobutanoic acid + L-Glutamate (R01214, EC 2.6.1.42). Catalysed by branched-chain amino acid aminotransferase: 125822262.
* (S)-3-Methyl-2-oxopentanoic acid <=> L-Isoleucine. L-Isoleucine + 2-Oxoglutarate <=> (S)-3-Methyl-2-oxopentanoic acid + L-Glutamate (R02199, EC 2.6.1.42). Catalysed by branched-chain amino acid aminotransferase: 125822262.
* L-Aspartate => 4-Phospho-L-aspartate. ATP + L-Aspartate <=> ADP + 4-Phospho-L-aspartate (R00480, EC 2.7.2.4). Catalysed by aspartate kinase: 125813138.
* 4-Phospho-L-aspartate => L-Aspartate 4-semialdehyde. L-Aspartate 4-semialdehyde + Orthophosphate + NADP+ <=> 4-Phospho-L-aspartate + NADPH + H+ (R02291, EC 1.2.1.11). Catalysed by aspartate-semialdehyde dehydrogenase: 125813147.
* Links 2-Oxoglutarate + L-Phenylalanine and L-Glutamate + Phenylpyruvate. L-Phenylalanine + 2-Oxoglutarate <=> Phenylpyruvate + L-Glutamate (R00694, EC 2.6.1.1). Catalysed by aspartate aminotransferase, chloroplastic: 125828031.
* Links 2-Oxoglutarate + L-Tyrosine and L-Glutamate + 3-(4-Hydroxyphenyl)pyruvate. L-Tyrosine + 2-Oxoglutarate <=> 3-(4-Hydroxyphenyl)pyruvate + L-Glutamate (R00734, EC 2.6.1.1). Catalysed by aspartate aminotransferase, chloroplastic: 125828031.
* 2-Oxoglutarate => Succinyl-CoA. 2-Oxoglutarate + CoA + NAD+ <=> Succinyl-CoA + CO2 + NADH + H+ (R08549, EC 1.2.1.105). Catalysed by dihydrolipoyl dehydrogenase: 125828709.
* 2-Oxoadipate => Glutaryl-CoA. 2-Oxoadipate + CoA + NAD+ <=> Glutaryl-CoA + CO2 + NADH + H+ (R01933, EC 1.2.1.-). Catalysed by dihydrolipoyl dehydrogenase: 125828709.
* Pyruvate => Acetyl-CoA. Pyruvate + CoA + NAD+ <=> Acetyl-CoA + CO2 + NADH + H+ (R00209, EC 1.2.1.104). Catalysed by dihydrolipoyl dehydrogenase: 125828709.
* 3-Methyl-2-oxobutanoic acid => 2-Methylpropanoyl-CoA. 3-Methyl-2-oxobutanoic acid + CoA + NAD+ <=> 2-Methylpropanoyl-CoA + CO2 + NADH + H+ (R01210, EC 1.2.1.25). Catalysed by 2-oxoisovalerate dehydrogenase E1 component subunit alpha: 125838074; dihydrolipoyl dehydrogenase: 125828709; 2-oxoisovalerate dehydrogenase E2 component (dihydrolipoyl transacylase): 125812315.
* 2-Oxobutanoate <=> (S)-2-Aminobutanoate. (S)-2-Aminobutanoate + 2-Oxoglutarate <=> 2-Oxobutanoate + L-Glutamate (R10991, EC 2.6.1.42). Catalysed by branched-chain amino acid aminotransferase: 125822262.
* (S)-3-Methyl-2-oxopentanoic acid => (S)-2-Methylbutanoyl-CoA. (S)-3-Methyl-2-oxopentanoic acid + CoA + NAD+ <=> (S)-2-Methylbutanoyl-CoA + CO2 + NADH + H+ (R03171, EC 1.2.1.25). Catalysed by 2-oxoisovalerate dehydrogenase E1 component subunit alpha: 125838074; dihydrolipoyl dehydrogenase: 125828709; 2-oxoisovalerate dehydrogenase E2 component (dihydrolipoyl transacylase): 125812315.
* Oxaloacetate <=> L-Aspartate. L-Aspartate + 2-Oxoglutarate <=> Oxaloacetate + L-Glutamate (R00355, EC 2.6.1.1). Catalysed by aspartate aminotransferase, chloroplastic: 125828031.
* alpha-Isopropylmalate => (2R,3S)-3-Isopropylmalate. (2R,3S)-3-Isopropylmalate <=> alpha-Isopropylmalate (R10170, EC 4.2.1.33). Catalysed by 3-isopropylmalate/(R)-2-methylmalate dehydratase large subunit: 125825950; 3-isopropylmalate/(R)-2-methylmalate dehydratase small subunit: 125838172.
* (2R,3S)-3-Isopropylmalate => 4-Methyl-2-oxopentanoate. (2R,3S)-3-Isopropylmalate + NAD+ <=> 4-Methyl-2-oxopentanoate + CO2 + NADH + H+ (R10052, EC 1.1.1.85). Catalysed by 3-isopropylmalate dehydrogenase: 125821564.
* 4-Methyl-2-oxopentanoate <=> L-Leucine. L-Leucine + 2-Oxoglutarate <=> 4-Methyl-2-oxopentanoate + L-Glutamate (R01090, EC 2.6.1.42). Catalysed by branched-chain amino acid aminotransferase: 125822262.
* 4-Methyl-2-oxopentanoate => 3-Methylbutanoyl-CoA. 4-Methyl-2-oxopentanoate + CoA + NAD+ <=> 3-Methylbutanoyl-CoA + CO2 + NADH + H+ (R01651, EC 1.2.1.25). Catalysed by 2-oxoisovalerate dehydrogenase E1 component subunit alpha: 125838074; dihydrolipoyl dehydrogenase: 125828709; 2-oxoisovalerate dehydrogenase E2 component (dihydrolipoyl transacylase): 125812315.
* L-Alanine <=> Pyruvate. L-Alanine + Glyoxylate <=> Pyruvate + Glycine (R00369, EC 2.6.1.44). Catalysed by alanine-glyoxylate transaminase / serine-glyoxylate transaminase / serine-pyruvate transaminase: 125828679.
* Indolylmethylthiohydroximate => Indolylmethyl-desulfoglucosinolate. Indolylmethylthiohydroximate + UDP-glucose <=> Indolylmethyl-desulfoglucosinolate + UDP (R08164, EC 2.4.1.195). Catalysed by N-hydroxythioamide S-beta-glucosyltransferase: 125823964, 125823965.
* 2-(2'-Methylthio)ethylmalic acid <=> 3-(2'-Methylthio)ethylmalic acid (R08620, EC 4.2.1.170). Catalysed by 3-isopropylmalate/(R)-2-methylmalate dehydratase large subunit: 125825950.
* Links 2-Oxo-5-methylthiopentanoic acid and Homomethionine. 2-Oxo-5-methylthiopentanoic acid + L-Amino acid <=> Homomethionine + 2-Oxo acid (R08622, EC 2.6.1.-). Catalysed by branched-chain amino acid aminotransferase: 125822262.
* 4-Methylthiobutylthiohydroximate => 3-Methylthiopropyl-desulfoglucosinolate. 4-Methylthiobutylthiohydroximate + UDP-glucose <=> 3-Methylthiopropyl-desulfoglucosinolate + UDP (R08668, EC 2.4.1.195). Catalysed by N-hydroxythioamide S-beta-glucosyltransferase: 125823964, 125823965.
* 2-(3'-Methylthio)propylmalic acid <=> 3-(3'-Methylthio)propylmalic acid (R08624, EC 4.2.1.170). Catalysed by 3-isopropylmalate/(R)-2-methylmalate dehydratase large subunit: 125825950.
* Links 2-Oxo-6-methylthiohexanoic acid and Dihomomethionine. 2-Oxo-6-methylthiohexanoic acid + L-Amino acid <=> Dihomomethionine + 2-Oxo acid (R08626, EC 2.6.1.-). Catalysed by branched-chain amino acid aminotransferase: 125822262.
* 2-(4'-Methylthio)butylmalic acid <=> 3-(4'-Methylthio)butylmalic acid (R08628, EC 4.2.1.170). Catalysed by 3-isopropylmalate/(R)-2-methylmalate dehydratase large subunit: 125825950.
* 2-(5'-Methylthio)pentylmalic acid <=> 3-(5'-Methylthio)pentylmalic acid (R08634, EC 4.2.1.170). Catalysed by 3-isopropylmalate/(R)-2-methylmalate dehydratase large subunit: 125825950.
* 2-(6'-Methylthio)hexylmalic acid <=> 3-(6'-Methylthio)hexylmalic acid (R08641, EC 4.2.1.170). Catalysed by 3-isopropylmalate/(R)-2-methylmalate dehydratase large subunit: 125825950.
* 2-(7'-Methylthio)heptylmalic acid <=> 3-(7'-Methylthio)heptylmalic acid (R08645, EC 4.2.1.170). Catalysed by 3-isopropylmalate/(R)-2-methylmalate dehydratase large subunit: 125825950.
* Phenylacetothiohydroximate => Benzyl-desulfoglucosinolate. UDP-glucose + Phenylacetothiohydroximate <=> UDP + Desulfoglucotropeolin (R03213, EC 2.4.1.195). Catalysed by N-hydroxythioamide S-beta-glucosyltransferase: 125823964, 125823965.

Name of this pathway: 2-Oxocarboxylic acid metabolism - Solanum verrucosum
KEGG pathway sver01210
Class: Pathway map

Modules complete in this genome:
* Citrate cycle, first carbon oxidation, oxaloacetate => 2-oxoglutarate (M00010)
* Leucine biosynthesis, 2-oxoisovalerate => 2-oxoisocaproate (M00432)
